A KEGG organism pathway
Organism: Bacillus licheniformis DSM 13 = ATCC 14580 (Prokaryotes > Bacteria > Bacilli > Bacillus)
Derived from the reference map by orthology, which does not show that the pathway is active here.

## Reaction sequence 1
Step 1: Acetyl-CoA <=> Acetyl phosphate. Acetyl-CoA + Orthophosphate <=> CoA + Acetyl phosphate (R00230, EC 2.3.1.8). Catalysed by phosphate acetyltransferase: pta (BLi03997).
Step 2: Acetyl phosphate <=> Acetate. ATP + Acetate <=> ADP + Acetyl phosphate (R00315, EC 2.7.2.1). Catalysed by acetate kinase: ackA (BLi03086).

## Further reactions
* L-Glutamate => 2-Oxoglutarate. L-Glutamate + NAD+ + H2O <=> 2-Oxoglutarate + Ammonia + NADH + H+ (R00243, EC 1.4.1.2). Catalysed by glutamate dehydrogenase: gudB (BLi02435).
* Taurine => 5-L-Glutamyl-taurine. (5-L-Glutamyl)-peptide + Taurine <=> Peptide + 5-L-Glutamyl-taurine (R01687, EC 2.3.2.2). Catalysed by gamma-glutamyltranspeptidase / glutathione hydrolase: ggt (BLi01364), ywrD (BLi03850).
* L-Alanine <=> Pyruvate. L-Alanine + NAD+ + H2O <=> Pyruvate + Ammonia + NADH + H+ (R00396, EC 1.4.1.1). Catalysed by alanine dehydrogenase: ald1 (BLi03382), ald2 (BLi04275).

The pathway described above: Taurine and hypotaurine metabolism - Bacillus licheniformis DSM 13 = ATCC 14580
KEGG pathway bld00430
Class: Metabolism > Metabolism of other amino acids

## Modules complete in this genome
* Phosphate acetyltransferase-acetate kinase pathway, acetyl-CoA => acetate (M00579)
